Biopterin metabolism in Homo sapiens
Subsystem of HT29 (SysBioChalmers/EnzymeConstrained_humanModels), a genome-scale metabolic model of Homo sapiens. It holds 24 reactions and 6 genes.

reaction | equation | compartment | EC | gene rule | PMID
HMR_4160 | GTP + H2O → 6-[(1S,2R)-1,2-dihydroxy-3-triphosphooxypropyl]-7,8-dihydropterin + formate + H+ | cytosol | 3.5.4.16 | GCH1 | 10727395
HMR_4163 | 6-[(1S,2R)-1,2-dihydroxy-3-triphosphooxypropyl]-7,8-dihydropterin → 6-pyruvoyltetrahydropterin + triphosphate | cytosol | 4.2.3.12 | PTS | 7493990
HMR_4165 | 6-pyruvoyltetrahydropterin + 2 H+ + 2 NADPH ⇌ 2 NADP+ + tetrahydrobiopterin | cytosol | 1.1.1.153 | SPR | -
HMR_4523 | dihydrobiopterin + H+ + NADPH ⇌ NADP+ + tetrahydrobiopterin | cytosol | 1.5.1.34 | QDPR | 7317032
HMR_4166 | 6-pyruvoyltetrahydropterin + H+ + NADPH → 6-lactoyl-5,6,7,8-tetrahydropterin + NADP+ | cytosol | 1.1.1.153, 1.1.1.220 | SPR | 1883349, 2511841
HMR_4167 | 6-lactoyl-5,6,7,8-tetrahydropterin + H+ + NADPH → NADP+ + tetrahydrobiopterin | cytosol | 1.1.1.153 | SPR | 1883349
HMR_4817 | 2,5-diamino-6-(5-triphosphoryl-3,4-trihydroxy-2-oxopentyl)-amino-4-oxopyrimidine ⇌ 6-[(1S,2R)-1,2-dihydroxy-3-triphosphooxypropyl]-7,8-dihydropterin + H2O | cytosol | 3.5.4.16 | GCH1 | 10727395
HMR_4833 | 2,5-diaminopyrimidine nucleoside triphosphate + formate + H+ ⇌ formamidopyrimidine nucleoside triphosphate + H2O | cytosol | 3.5.4.16 | GCH1 | 10727395
HMR_4162 | GTP + H2O → 6-[(1S,2R)-1,2-dihydroxy-3-triphosphooxypropyl]-7,8-dihydropterin + formate + H+ | nucleus | 3.5.4.16 | GCH1 | 10727395
HMR_4818 | 2,5-diamino-6-(5-triphosphoryl-3,4-trihydroxy-2-oxopentyl)-amino-4-oxopyrimidine ⇌ 6-[(1S,2R)-1,2-dihydroxy-3-triphosphooxypropyl]-7,8-dihydropterin + H2O | nucleus | 3.5.4.16 | GCH1 | 10727395
HMR_8738 | 6-[(1S,2R)-1,2-dihydroxy-3-triphosphooxypropyl]-7,8-dihydropterin → 6-pyruvoyltetrahydropterin + triphosphate | nucleus | 4.2.3.12 | PTS | -
HMR_8739 | 6-pyruvoyltetrahydropterin + 2 H+ + 2 NADPH → 2 NADP+ + tetrahydrobiopterin | nucleus | 1.1.1.153 | SPR | -
HMR_4834 | 2,5-diaminopyrimidine nucleoside triphosphate + formate + H+ ⇌ formamidopyrimidine nucleoside triphosphate + H2O | nucleus | 3.5.4.16 | GCH1 | 10727395
HMR_4169 | GTP + H2O → formamidopyrimidine nucleoside triphosphate | cytosol | 3.5.4.16 | GCH1 | 10727395
HMR_4170 | GTP + H2O → formamidopyrimidine nucleoside triphosphate | nucleus | 3.5.4.16 | GCH1 | 10727395
HMR_4539 | 4alpha-hydroxytetrahydrobiopterin ⇌ H2O + O2-4a-cyclic-tetrahydrobiopterin | cytosol | 4.2.1.96 | PCBD2 or PCBD1 | 10727395, 8921004
HMR_4541 | O2-4a-cyclic-tetrahydrobiopterin ⇌ quinonoid dihydrobiopterin | cytosol | 4.2.1.96 | PCBD2 or PCBD1 | -
HMR_4543 | 4alpha-hydroxytetrahydrobiopterin ⇌ H2O + quinonoid dihydrobiopterin | cytosol | 4.2.1.96 | PCBD2 or PCBD1 | 1988938, 1355046, 10727395
HMR_4540 | 4alpha-hydroxytetrahydrobiopterin ⇌ H2O + O2-4a-cyclic-tetrahydrobiopterin | nucleus | 4.2.1.96 | PCBD2 or PCBD1 | 10727395, 8921004
HMR_4542 | O2-4a-cyclic-tetrahydrobiopterin ⇌ quinonoid dihydrobiopterin | nucleus | 4.2.1.96 | PCBD2 or PCBD1 | 8921004
HMR_4544 | 4alpha-hydroxytetrahydrobiopterin ⇌ H2O + quinonoid dihydrobiopterin | nucleus | 4.2.1.96 | PCBD2 or PCBD1 | 1988938, 1355046, 10727395
HMR_4835 | 2,5-diamino-6-(5-triphosphoryl-3,4-trihydroxy-2-oxopentyl)-amino-4-oxopyrimidine ⇌ 2,5-diaminopyrimidine nucleoside triphosphate | cytosol | 3.5.4.16 | GCH1 | 10727395
HMR_4836 | 2,5-diamino-6-(5-triphosphoryl-3,4-trihydroxy-2-oxopentyl)-amino-4-oxopyrimidine ⇌ 2,5-diaminopyrimidine nucleoside triphosphate | nucleus | 3.5.4.16 | GCH1 | 10727395
HMR_8538 | 4alpha-hydroxytetrahydrobiopterin → dihydrobiopterin + H2O | cytosol | 4.2.1.96 | PCBD2 or PCBD1 | -

Genes: GCH1, PTS, SPR, QDPR, PCBD2, PCBD1